Pathway: Biosynthesis of secondary metabolites - Campylobacter coli RM1875 (part 2 of 2)
KEGG pathway ccf01110
Organism: Campylobacter coli RM1875 (Prokaryotes > Bacteria > Campylobacterota > Campylobacter)
The steps and any description are KEGG's general ones. This genome's genes are matched to them by orthology.

## Further reactions
- Indoleglycerol phosphate <=> Indole. Indoleglycerol phosphate <=> Indole + D-Glyceraldehyde 3-phosphate (R02340, EC 4.2.1.20). Catalysed by tryptophan synthase alpha chain: YSQ_08135; tryptophan synthase beta chain: YSQ_08140.
- L-Methionine <=> S-Adenosyl-L-methionine. Orthophosphate + Diphosphate + S-Adenosyl-L-methionine <=> ATP + L-Methionine + H2O (R00177, EC 2.5.1.6). Catalysed by S-adenosylmethionine synthetase: YSQ_03480.
- Chorismate <=> Prephenate (R01715, EC 5.4.99.5). Catalysed by chorismate mutase / prephenate dehydratase: YSQ_08310.
- Prephenate <=> Phenylpyruvate. Prephenate <=> Phenylpyruvate + H2O + CO2 (R01373, EC 4.2.1.51). Catalysed by chorismate mutase / prephenate dehydratase: YSQ_08310.
- Phenylpyruvate <=> L-Phenylalanine. L-Phenylalanine + 2-Oxoglutarate <=> Phenylpyruvate + L-Glutamate (R00694, EC 2.6.1.1, 2.6.1.9). Catalysed by aspartate aminotransferase: YSQ_05595; histidinol-phosphate aminotransferase: YSQ_08305.
- L-Arogenate <=> L-Phenylalanine. L-Arogenate <=> L-Phenylalanine + H2O + CO2 (R00691, EC 4.2.1.51). Catalysed by chorismate mutase / prephenate dehydratase: YSQ_08310.
- trans,trans-Farnesyl diphosphate <=> all-trans-Octaprenyl diphosphate. trans,trans-Farnesyl diphosphate + 5 Isopentenyl diphosphate <=> all-trans-Octaprenyl diphosphate + 5 Diphosphate (R09248, EC 2.5.1.90). Catalysed by octaprenyl-diphosphate synthase: YSQ_07150.
- Acyl-carrier protein + Malonyl-CoA <=> Malonyl-[acyl-carrier protein]. Malonyl-CoA + Acyl-carrier protein <=> CoA + Malonyl-[acyl-carrier protein] (R01626, EC 2.3.1.39). Catalysed by [acyl-carrier-protein] S-malonyltransferase: YSQ_09325.
- Acetyl-CoA <=> Malonyl-CoA. ATP + Acetyl-CoA + HCO3- <=> ADP + Orthophosphate + Malonyl-CoA (R00742, EC 6.4.1.2). Catalysed by acetyl-CoA carboxylase, biotin carboxylase subunit: YSQ_02410; acetyl-CoA carboxylase carboxyl transferase subunit alpha: YSQ_07660; acetyl-CoA carboxylase carboxyl transferase subunit beta: YSQ_09265; acetyl-CoA carboxylase biotin carboxyl carrier protein: YSQ_02405.
- Acetate <=> Acetyl-CoA. ATP + Acetate + CoA <=> AMP + Diphosphate + Acetyl-CoA (R00235, EC 6.2.1.1). Catalysed by acetyl-CoA synthetase: YSQ_01215.
- Malonyl-CoA <=> Dodecanoyl-[acyl-carrier protein]. Malonyl-CoA + Acetyl-CoA <=> Dodecanoyl-[acyl-carrier protein] (R11671). Catalysed by 3-oxoacyl-[acyl-carrier protein] reductase: YSQ_07685; enoyl-[acyl-carrier protein] reductase I: YSQ_01870; [acyl-carrier-protein] S-malonyltransferase: YSQ_09325.
- L-Aspartate <=> Oxaloacetate. L-Aspartate + 2-Oxoglutarate <=> Oxaloacetate + L-Glutamate (R00355, EC 2.6.1.1). Catalysed by aspartate aminotransferase: YSQ_05595.
- Oxaloacetate <=> Phosphoenolpyruvate. ATP + Oxaloacetate <=> ADP + Phosphoenolpyruvate + CO2 (R00341, EC 4.1.1.49). Catalysed by phosphoenolpyruvate carboxykinase (ATP): YSQ_04565.
- Pyruvate <=> Phosphoenolpyruvate. ATP + Pyruvate <=> ADP + Phosphoenolpyruvate (R00200, EC 2.7.1.40). Catalysed by pyruvate kinase: YSQ_07925.
- Pyruvate <=> Acetyl-CoA. 2 Reduced ferredoxin + Acetyl-CoA + CO2 + 2 H+ <=> 2 Oxidized ferredoxin + Pyruvate + CoA (R01196, EC 1.2.7.1, 1.2.7.11). Catalysed by 2-oxoglutarate/2-oxoacid ferredoxin oxidoreductase subunit alpha: YSQ_07175; 2-oxoglutarate/2-oxoacid ferredoxin oxidoreductase subunit beta: YSQ_07170; pyruvate-ferredoxin/flavodoxin oxidoreductase: YSQ_01530.
- 4-Coumarate <=> 4-Hydroxystyrene. 4-Coumarate <=> 4-Hydroxystyrene + CO2 (R02952, EC 4.1.1.102). Catalysed by flavin prenyltransferase: YSQ_05565.
- L-Tyrosine <=> 3-(4-Hydroxyphenyl)pyruvate. L-Tyrosine + 2-Oxoglutarate <=> 3-(4-Hydroxyphenyl)pyruvate + L-Glutamate (R00734, EC 2.6.1.1, 2.6.1.9). Catalysed by aspartate aminotransferase: YSQ_05595; histidinol-phosphate aminotransferase: YSQ_08305.
- Dimethylallyl diphosphate <=> tRNA containing 6-isopentenyladenosine. Dimethylallyl diphosphate + tRNA adenine <=> Diphosphate + tRNA containing 6-isopentenyladenosine (R01122, EC 2.5.1.75). Catalysed by tRNA dimethylallyltransferase: YSQ_08995.
- Dimethylallyl diphosphate <=> 1-Hydroxy-2-methyl-2-butenyl 4-diphosphate. Dimethylallyl diphosphate + 2 Oxidized ferredoxin + H2O <=> 1-Hydroxy-2-methyl-2-butenyl 4-diphosphate + 2 Reduced ferredoxin + 2 H+ (R08210, EC 1.17.7.4). Catalysed by 4-hydroxy-3-methylbut-2-en-1-yl diphosphate reductase: YSQ_04750.
- Chorismate <=> 3-[(1-Carboxyvinyl)oxy]benzoate. Chorismate <=> 3-[(1-Carboxyvinyl)oxy]benzoate + H2O (R10666, EC 4.2.1.151). Catalysed by chorismate dehydratase: YSQ_02435.
- 3-[(1-Carboxyvinyl)oxy]benzoate <=> 6-Amino-6-deoxyfutalosine. S-Adenosyl-L-methionine + 3-[(1-Carboxyvinyl)oxy]benzoate + H2O <=> 6-Amino-6-deoxyfutalosine + L-Methionine + HCO3- (R10667, EC 2.5.1.120). Catalysed by aminodeoxyfutalosine synthase: YSQ_02015.
- 6-Amino-6-deoxyfutalosine <=> Dehypoxanthine futalosine. 6-Amino-6-deoxyfutalosine + H2O <=> Dehypoxanthine futalosine + Adenine (R10668, EC 3.2.2.30). Catalysed by adenosylhomocysteine/aminodeoxyfutalosine nucleosidase: YSQ_09320.
- Dehypoxanthine futalosine <=> Cyclic dehypoxanthine futalosine. Dehypoxanthine futalosine + S-Adenosyl-L-methionine <=> Cyclic dehypoxanthine futalosine + 5'-Deoxyadenosine + L-Methionine (R08588, EC 1.21.98.1). Catalysed by cyclic dehypoxanthinyl futalosine synthase: YSQ_07555.
- Cyclic dehypoxanthine futalosine <=> 1,4-Dihydroxy-6-naphthoate. Cyclic dehypoxanthine futalosine <=> 1,4-Dihydroxy-6-naphthoate + Glycerone (R08589, EC 4.1.99.29). Catalysed by 5,8-dihydroxy-2-naphthoate synthase: YSQ_09580.
- 6-Amino-6-deoxyfutalosine <=> Futalosine. 6-Amino-6-deoxyfutalosine + H2O <=> Futalosine + Ammonia (R10695, EC 3.5.4.40). Catalysed by aminodeoxyfutalosine deaminase: YSQ_00350.
- 2-Oxoglutarate <=> Succinyl-CoA. 2 Reduced ferredoxin + Succinyl-CoA + CO2 + 2 H+ <=> 2 Oxidized ferredoxin + 2-Oxoglutarate + CoA (R01197, EC 1.2.7.11, 1.2.7.3). Catalysed by 2-oxoglutarate/2-oxoacid ferredoxin oxidoreductase subunit alpha: YSQ_07175; 2-oxoglutarate/2-oxoacid ferredoxin oxidoreductase subunit beta: YSQ_07170; 2-oxoglutarate ferredoxin oxidoreductase subunit delta: oorD (YSQ_07180); 2-oxoglutarate ferredoxin oxidoreductase subunit gamma: oorC (YSQ_07165).
- L-Glutamate <=> 2-Oxoglutarate. 2 L-Glutamate + NADP+ <=> L-Glutamine + 2-Oxoglutarate + NADPH + H+ (R00114, EC 1.4.1.13). Catalysed by glutamate synthase (NADPH) large chain: YSQ_00060; glutamate synthase (NADPH) small chain: YSQ_00065.
- L-Glutamate <=> L-Glutamyl 5-phosphate. ATP + L-Glutamate <=> ADP + L-Glutamyl 5-phosphate (R00239, EC 2.7.2.11). Catalysed by glutamate 5-kinase: YSQ_09440.
- L-Glutamate <=> N-Acetyl-L-glutamate. Acetyl-CoA + L-Glutamate <=> CoA + N-Acetyl-L-glutamate (R00259, EC 2.3.1.1). Catalysed by N-acetylglutamate synthase: YSQ_08810.
- N-Acetyl-L-glutamate <=> N-Acetyl-L-glutamate 5-phosphate. ATP + N-Acetyl-L-glutamate <=> ADP + N-Acetyl-L-glutamate 5-phosphate (R02649, EC 2.7.2.8). Catalysed by acetylglutamate kinase: YSQ_08805.
- Uroporphyrinogen I <=> Coproporphyrinogen I. Uroporphyrinogen I <=> Coproporphyrinogen I + 4 CO2 (R04972, EC 4.1.1.37). Catalysed by uroporphyrinogen decarboxylase: YSQ_02700.
- Heme <=> Biliverdin-IX-delta. Heme + 3 Reduced acceptor + 3 Oxygen <=> Biliverdin-IX-delta + CO + Fe2+ + 3 Acceptor + 3 H2O (R11816, EC 1.14.99.58). Catalysed by heme oxygenase (biliverdin-IX-beta and delta-forming): YSQ_00800.
- 3-Phospho-D-glycerate <=> 3-Phospho-D-glyceroyl phosphate. ATP + 3-Phospho-D-glycerate <=> ADP + 3-Phospho-D-glyceroyl phosphate (R01512, EC 2.7.2.3). Catalysed by phosphoglycerate kinase: pgk (YSQ_01860).
- 3-Phospho-D-glycerate <=> 3-Phosphonooxypyruvate. 3-Phospho-D-glycerate + NAD+ <=> 3-Phosphonooxypyruvate + NADH + H+ (R01513, EC 1.1.1.95). Catalysed by D-3-phosphoglycerate dehydrogenase / 2-oxoglutarate reductase: YSQ_04765.
- L-Serine <=> Pyruvate. L-Serine <=> Pyruvate + Ammonia (R00220, EC 4.3.1.17, 4.3.1.19). Catalysed by L-serine dehydratase: YSQ_00705; threonine dehydratase: YSQ_05265.
- L-Serine <=> O-Phospho-L-serine. O-Phospho-L-serine + H2O <=> L-Serine + Orthophosphate (R00582, EC 3.1.3.3). Catalysed by phosphoserine phosphatase: YSQ_08500.
- O-Phospho-L-serine <=> 3-Phosphonooxypyruvate. O-Phospho-L-serine + 2-Oxoglutarate <=> 3-Phosphonooxypyruvate + L-Glutamate (R04173, EC 2.6.1.52). Catalysed by phosphoserine aminotransferase: YSQ_08245.
- L-Cystathionine <=> L-Homocysteine. L-Cystathionine + H2O <=> L-Homocysteine + Ammonia + Pyruvate (R01286, EC 4.4.1.13). Catalysed by cysteine-S-conjugate beta-lyase: YSQ_01900.
- 2-(2'-Methylthio)ethylmalic acid <=> 3-(2'-Methylthio)ethylmalic acid (R08620, EC 4.2.1.170). Catalysed by 3-isopropylmalate/(R)-2-methylmalate dehydratase large subunit: YSQ_09805.
- 2-Oxo-5-methylthiopentanoic acid <=> Homomethionine. 2-Oxo-5-methylthiopentanoic acid + L-Amino acid <=> Homomethionine + 2-Oxo acid (R08622, EC 2.6.1.-). Catalysed by branched-chain amino acid aminotransferase: YSQ_08625.
- L-Homocysteine <=> L-Methionine. 5-Methyltetrahydropteroyltri-L-glutamate + L-Homocysteine <=> Tetrahydropteroyltri-L-glutamate + L-Methionine (R04405, EC 2.1.1.14). Catalysed by 5-methyltetrahydropteroyltriglutamate--homocysteine methyltransferase: YSQ_02980.
- 2-Phospho-D-glycerate <=> Phosphoenolpyruvate. 2-Phospho-D-glycerate <=> Phosphoenolpyruvate + H2O (R00658, EC 4.2.1.11). Catalysed by enolase 1/2/3: eno (YSQ_09570).
- 2-Phospho-D-glycerate <=> 3-Phospho-D-glycerate (R01518, EC 5.4.2.12). Catalysed by 2,3-bisphosphoglycerate-independent phosphoglycerate mutase: YSQ_07690.
- Ammonia <=> L-Glutamine. L-Glutamine + H2O <=> L-Glutamate + Ammonia (R00256, EC 3.5.1.2, 6.3.5.5). Catalysed by carbamoyl-phosphate synthase large subunit: YSQ_08525; carbamoyl-phosphate synthase small subunit: YSQ_01430; phosphoribosylformylglycinamidine synthase subunit PurQ / glutaminase: YSQ_07270.
- L-Proline <=> (S)-1-Pyrroline-5-carboxylate. L-Proline + NAD+ <=> (S)-1-Pyrroline-5-carboxylate + NADH + H+ (R01248, EC 1.5.1.2). Catalysed by pyrroline-5-carboxylate reductase: YSQ_03605.
- L-Proline <=> (S)-1-Pyrroline-5-carboxylate. L-Proline + NADP+ <=> (S)-1-Pyrroline-5-carboxylate + NADPH + H+ (R01251, EC 1.5.1.2). Catalysed by pyrroline-5-carboxylate reductase: YSQ_03605.
- L-Proline <=> (S)-1-Pyrroline-5-carboxylate. L-Proline + Quinone <=> (S)-1-Pyrroline-5-carboxylate + Hydroquinone (R01253, EC 1.5.5.2). Catalysed by RHH-type transcriptional regulator, proline utilization regulon repressor / proline dehydrogenase / delta 1-pyrroline-5-carboxylate dehydrogenase: YSQ_01385.
- CDP-diacylglycerol <=> Phosphatidylserine. CDP-diacylglycerol + L-Serine <=> CMP + Phosphatidylserine (R01800, EC 2.7.8.8). Catalysed by CDP-diacylglycerol---serine O-phosphatidyltransferase: YSQ_03395.
- Phosphatidylserine <=> Phosphatidylethanolamine. Phosphatidylserine <=> Phosphatidylethanolamine + CO2 (R02055, EC 4.1.1.65). Catalysed by phosphatidylserine decarboxylase: YSQ_03390, YSQ_05175.
- Phosphatidate <=> CDP-diacylglycerol. CTP + Phosphatidate <=> Diphosphate + CDP-diacylglycerol (R01799, EC 2.7.7.41). Catalysed by phosphatidate cytidylyltransferase: YSQ_02120.
- Phosphatidate <=> 1-Acyl-sn-glycerol 3-phosphate. Phosphatidate + CoA <=> 1-Acyl-sn-glycerol 3-phosphate + Acyl-CoA (R02241, EC 2.3.1.51). Catalysed by 1-acyl-sn-glycerol-3-phosphate acyltransferase: YSQ_07260.
- 1,2-Diacyl-sn-glycerol <=> Phosphatidate. ATP + 1,2-Diacyl-sn-glycerol <=> ADP + Phosphatidate (R02240, EC 2.7.1.107). Catalysed by diacylglycerol kinase (ATP): YSQ_08670.
- Phosphatidylcholine <=> (9Z,12Z,15Z)-Octadecatrienoic acid. Phosphatidylcholine + H2O <=> 1-Acyl-sn-glycero-3-phosphocholine + (9Z,12Z,15Z)-Octadecatrienoic acid (R07859, EC 3.1.1.4). Catalysed by phospholipase A1/A2: YSQ_02100.
- Phosphatidylcholine <=> (9Z,12Z,15Z)-Octadecatrienoic acid. Phosphatidylcholine + H2O <=> 2-Acyl-sn-glycero-3-phosphocholine + (9Z,12Z,15Z)-Octadecatrienoic acid (R07860, EC 3.1.1.32). Catalysed by phospholipase A1/A2: YSQ_02100.
- ADP <=> ATP. ATP + NDP <=> ADP + Nucleoside triphosphate (R00331, EC 2.7.4.6). Catalysed by nucleoside-diphosphate kinase: ndk (YSQ_08220).
- L-Glutamate 5-semialdehyde <=> L-Glutamyl 5-phosphate. L-Glutamate 5-semialdehyde + Orthophosphate + NADP+ <=> L-Glutamyl 5-phosphate + NADPH + H+ (R03313, EC 1.2.1.41). Catalysed by glutamate-5-semialdehyde dehydrogenase: proA (YSQ_07080).
- N-Acetyl-L-glutamate 5-semialdehyde <=> N-Acetyl-L-glutamate 5-phosphate. N-Acetyl-L-glutamate 5-semialdehyde + Orthophosphate + NADP+ <=> N-Acetyl-L-glutamate 5-phosphate + NADPH + H+ (R03443, EC 1.2.1.38). Catalysed by N-acetyl-gamma-glutamyl-phosphate reductase: argC (YSQ_08815).
- sn-Glycerol 3-phosphate <=> Glycerone phosphate. sn-Glycerol 3-phosphate + NAD+ <=> Glycerone phosphate + NADH + H+ (R00842, EC 1.1.1.94). Catalysed by glycerol-3-phosphate dehydrogenase (NAD(P)+): YSQ_03005.
- sn-Glycerol 3-phosphate <=> Glycerone phosphate. sn-Glycerol 3-phosphate + NADP+ <=> Glycerone phosphate + NADPH + H+ (R00844, EC 1.1.1.94). Catalysed by glycerol-3-phosphate dehydrogenase (NAD(P)+): YSQ_03005.
- sn-Glycerol 3-phosphate <=> 1-Acyl-sn-glycerol 3-phosphate. Acyl phosphate + sn-Glycerol 3-phosphate <=> 1-Acyl-sn-glycerol 3-phosphate + Orthophosphate (R12241, EC 2.3.1.275). Catalysed by acyl phosphate:glycerol-3-phosphate acyltransferase: YSQ_08095.
- D-Ribulose 5-phosphate <=> D-Xylulose 5-phosphate (R01529, EC 5.1.3.1). Catalysed by ribulose-phosphate 3-epimerase: YSQ_07610.
- 2-Polyprenyl-6-methoxy-1,4-benzoquinone <=> 2-Polyprenyl-3-methyl-6-methoxy-1,4-benzoquinone. 2-Polyprenyl-6-methoxy-1,4-benzoquinone + S-Adenosyl-L-methionine <=> 2-Polyprenyl-3-methyl-6-methoxy-1,4-benzoquinone + S-Adenosyl-L-homocysteine (R08774). Catalysed by demethylmenaquinone methyltransferase / 2-methoxy-6-polyprenyl-1,4-benzoquinol methylase: YSQ_08270.
- D-Fructose 1,6-bisphosphate <=> Glycerone phosphate + D-Glyceraldehyde 3-phosphate (R01068, EC 4.1.2.13). Catalysed by fructose-bisphosphate aldolase, class II: YSQ_02585.
- D-Glyceraldehyde 3-phosphate <=> Glycerone phosphate (R01015, EC 5.3.1.1). Catalysed by triosephosphate isomerase (TIM): YSQ_01865.
- D-Glyceraldehyde 3-phosphate <=> 3-Phospho-D-glyceroyl phosphate. D-Glyceraldehyde 3-phosphate + Orthophosphate + NAD+ <=> 3-Phospho-D-glyceroyl phosphate + NADH + H+ (R01061, EC 1.2.1.12). Catalysed by glyceraldehyde 3-phosphate dehydrogenase (phosphorylating): YSQ_01855.
- D-Glyceraldehyde 3-phosphate + D-Fructose 6-phosphate <=> D-Erythrose 4-phosphate + D-Xylulose 5-phosphate. D-Fructose 6-phosphate + D-Glyceraldehyde 3-phosphate <=> D-Erythrose 4-phosphate + D-Xylulose 5-phosphate (R01067, EC 2.2.1.1). Catalysed by transketolase: YSQ_00575.
- D-Glyceraldehyde 3-phosphate + Sedoheptulose 7-phosphate <=> D-Xylulose 5-phosphate + D-Ribose 5-phosphate. Sedoheptulose 7-phosphate + D-Glyceraldehyde 3-phosphate <=> D-Ribose 5-phosphate + D-Xylulose 5-phosphate (R01641, EC 2.2.1.1). Catalysed by transketolase: YSQ_00575.
- D-Ribose 5-phosphate <=> 5-Phospho-alpha-D-ribose 1-diphosphate. ATP + D-Ribose 5-phosphate <=> AMP + 5-Phospho-alpha-D-ribose 1-diphosphate (R01049, EC 2.7.6.1). Catalysed by ribose-phosphate pyrophosphokinase: YSQ_04635.
- D-Ribose 5-phosphate <=> D-Ribulose 5-phosphate (R01056, EC 5.3.1.6). Catalysed by ribose 5-phosphate isomerase B: YSQ_04600.
- D-Glyceraldehyde 3-phosphate + Sedoheptulose 7-phosphate <=> D-Erythrose 4-phosphate + D-Fructose 6-phosphate. Sedoheptulose 7-phosphate + D-Glyceraldehyde 3-phosphate <=> D-Erythrose 4-phosphate + D-Fructose 6-phosphate (R08575, EC 2.2.1.2). Catalysed by transaldolase: YSQ_08505.
- D-Fructose 6-phosphate <=> D-Fructose 1,6-bisphosphate. D-Fructose 1,6-bisphosphate + H2O <=> D-Fructose 6-phosphate + Orthophosphate (R00762, EC 3.1.3.11). Catalysed by fructose-1,6-bisphosphatase I: YSQ_05210.
- Indole <=> L-Tryptophan. L-Serine + Indole <=> L-Tryptophan + H2O (R00674, EC 4.2.1.20). Catalysed by tryptophan synthase alpha chain: YSQ_08135; tryptophan synthase beta chain: YSQ_08140.
- L-Arginine <=> Agmatine. L-Arginine <=> Agmatine + CO2 (R00566, EC 4.1.1.19). Catalysed by arginine decarboxylase: YSQ_05585.
- Agmatine <=> N-Carbamoylputrescine. Agmatine + H2O <=> N-Carbamoylputrescine + Ammonia (R01416, EC 3.5.3.12). Catalysed by agmatine deiminase: YSQ_04990.
- Agmatine <=> N1-[(S)-3-amino-3-carboxypropyl]agmatine. N1-[(S)-3-amino-3-carboxypropyl]agmatine + NADP+ + H2O <=> Agmatine + L-Aspartate 4-semialdehyde + NADPH + H+ (R13291, EC 1.5.1.55). Catalysed by carboxyaminopropylagmatine dehydrogenase: YSQ_09040.
- N1-[(S)-3-amino-3-carboxypropyl]agmatine <=> N1-(3-Aminopropyl)agmatine. N1-[(S)-3-amino-3-carboxypropyl]agmatine <=> N1-(3-Aminopropyl)agmatine + CO2 (R13284, EC 4.1.1.127). Catalysed by carboxyaminopropylagmatine decarboxylase: YSQ_01310.
- Prephenate <=> 3-(4-Hydroxyphenyl)pyruvate. Prephenate + NAD+ <=> 3-(4-Hydroxyphenyl)pyruvate + CO2 + NADH + H+ (R01728, EC 1.3.1.12). Catalysed by prephenate dehydrogenase: YSQ_09250.
- Isocitrate <=> Oxalosuccinate. Isocitrate + NADP+ <=> Oxalosuccinate + NADPH + H+ (R01899, EC 1.1.1.42). Catalysed by isocitrate dehydrogenase: YSQ_07200.
- Oxalosuccinate <=> 2-Oxoglutarate. Oxalosuccinate <=> 2-Oxoglutarate + CO2 (R00268, EC 1.1.1.42). Catalysed by isocitrate dehydrogenase: YSQ_07200.
- (S)-Malate <=> Oxaloacetate. (S)-Malate + Quinone <=> Oxaloacetate + Hydroquinone (R00361, EC 1.1.5.4). Catalysed by malate dehydrogenase (quinone): YSQ_07920.
- (S)-Malate <=> Fumarate. (S)-Malate <=> Fumarate + H2O (R01082, EC 4.2.1.2). Catalysed by fumarate hydratase, class II: fumC (YSQ_02030).
- D-Glucose 1-phosphate <=> alpha-D-Glucose 6-phosphate (R00959, EC 5.4.2.2). Catalysed by phosphomannomutase / phosphoglucomutase: YSQ_01835.
- alpha-D-Glucose 6-phosphate <=> beta-D-Glucose 6-phosphate (R02739, EC 5.3.1.9). Catalysed by glucose-6-phosphate isomerase: YSQ_01225.
- alpha-D-Glucose 6-phosphate <=> beta-D-Fructose 6-phosphate (R02740, EC 5.3.1.9). Catalysed by glucose-6-phosphate isomerase: YSQ_01225.
- alpha-D-Glucose 6-phosphate <=> D-Fructose 6-phosphate (R13199, EC 5.3.1.9). Catalysed by glucose-6-phosphate isomerase: YSQ_01225.
- D-Glucose 1-phosphate <=> D-Glucose 6-phosphate (R08639, EC 5.4.2.2). Catalysed by phosphomannomutase / phosphoglucomutase: YSQ_01835.
- D-Glucose 6-phosphate <=> D-Fructose 6-phosphate (R00771, EC 5.3.1.9). Catalysed by glucose-6-phosphate isomerase: YSQ_01225.
- 1D-myo-Inositol 3-phosphate <=> myo-Inositol. 1D-myo-Inositol 3-phosphate + H2O <=> myo-Inositol + Orthophosphate (R01187, EC 3.1.3.25). Catalysed by myo-inositol-1(or 4)-monophosphatase: YSQ_09260.
- L-Homoserine <=> O-Succinyl-L-homoserine. Succinyl-CoA + L-Homoserine <=> CoA + O-Succinyl-L-homoserine (R01777, EC 2.3.1.46). Catalysed by homoserine O-succinyltransferase/O-acetyltransferase: YSQ_09850.
- Succinate <=> Succinyl-CoA. ATP + Succinate + CoA <=> ADP + Orthophosphate + Succinyl-CoA (R00405, EC 6.2.1.5). Catalysed by succinyl-CoA synthetase alpha subunit: YSQ_07185; succinyl-CoA synthetase beta subunit: sucC (YSQ_07190).
- Succinate <=> Fumarate. Quinone + Succinate <=> Hydroquinone + Fumarate (R02164, EC 1.3.5.1). Catalysed by succinate dehydrogenase flavoprotein subunit: YSQ_07840; succinate dehydrogenase iron-sulfur subunit: frdB (YSQ_07835); succinate dehydrogenase subunit C: YSQ_07845.
- L-Threonine <=> 2-Oxobutanoate. L-Threonine <=> 2-Oxobutanoate + Ammonia (R00996, EC 4.3.1.19). Catalysed by threonine dehydratase: YSQ_05265.
- Fe-coproporphyrin III <=> Coproporphyrin III. Fe-coproporphyrin III + 2 H+ <=> Coproporphyrin III + Fe2+ (R11329, EC 4.99.1.9). Catalysed by protoporphyrin/coproporphyrin ferrochelatase: YSQ_07330.
- Aminofructose 6-phosphate <=> Iminoerythrose 4-phosphate. Aminofructose 6-phosphate + D-Ribose 5-phosphate <=> Iminoerythrose 4-phosphate + Sedoheptulose 7-phosphate (R06590, EC 2.2.1.1). Catalysed by transketolase: YSQ_00575.
- AMP <=> ADP. ATP + AMP <=> 2 ADP (R00127, EC 2.7.4.3). Catalysed by adenylate kinase: YSQ_06110.
- IMP <=> 1-(5'-Phosphoribosyl)-5-formamido-4-imidazolecarboxamide. IMP + H2O <=> 1-(5'-Phosphoribosyl)-5-formamido-4-imidazolecarboxamide (R01127, EC 3.5.4.10). Catalysed by phosphoribosylaminoimidazolecarboxamide formyltransferase / IMP cyclohydrolase: YSQ_05005.
- IMP <=> Xanthosine 5'-phosphate. IMP + NAD+ + H2O <=> Xanthosine 5'-phosphate + NADH + H+ (R01130, EC 1.1.1.205). Catalysed by IMP dehydrogenase: YSQ_03690.
- Xanthosine 5'-phosphate <=> Xanthine. Xanthosine 5'-phosphate + Diphosphate <=> Xanthine + 5-Phospho-alpha-D-ribose 1-diphosphate (R02142, EC 2.4.2.22). Catalysed by xanthine phosphoribosyltransferase: YSQ_02005.
- Xanthosine 5'-phosphate <=> Xanthosine. Xanthosine 5'-phosphate + H2O <=> Xanthosine + Orthophosphate (R02719, EC 3.1.3.5). Catalysed by 5'/3'-nucleotidase: YSQ_08425.
- L-Asparagine <=> L-Aspartate. L-Asparagine + H2O <=> L-Aspartate + Ammonia (R00485, EC 3.5.1.1). Catalysed by L-asparaginase: ansB (YSQ_00150).
- Sulfate <=> Adenylyl sulfate. ATP + Sulfate <=> Diphosphate + Adenylyl sulfate (R00529, EC 2.7.7.4). Catalysed by sulfate adenylyltransferase: YSQ_00820.
- (S)-Lactate <=> Pyruvate. (S)-Lactate + NAD+ <=> Pyruvate + NADH + H+ (R00703, EC 1.1.1.27). Catalysed by L-lactate dehydrogenase: YSQ_03140.
- Ethanol <=> Acetaldehyde. Ethanol + NADP+ <=> Acetaldehyde + NADPH + H+ (R00746, EC 1.1.1.2). Catalysed by alcohol dehydrogenase (NADP+): YSQ_01150.
- 5-Phosphoribosylamine <=> 5-Phospho-alpha-D-ribose 1-diphosphate. 5-Phosphoribosylamine + Diphosphate + L-Glutamate <=> L-Glutamine + 5-Phospho-alpha-D-ribose 1-diphosphate + H2O (R01072, EC 2.4.2.14). Catalysed by amidophosphoribosyltransferase: YSQ_01780, YSQ_08875.
- L-Leucine <=> 4-Methyl-2-oxopentanoate. L-Leucine + 2-Oxoglutarate <=> 4-Methyl-2-oxopentanoate + L-Glutamate (R01090, EC 2.6.1.42). Catalysed by branched-chain amino acid aminotransferase: YSQ_08625.
- Apo-[acyl-carrier protein] <=> Acyl-carrier protein. CoA + Apo-[acyl-carrier protein] <=> Adenosine 3',5'-bisphosphate + Acyl-carrier protein (R01625, EC 2.7.8.7). Catalysed by holo-[acyl-carrier protein] synthase: YSQ_01825.
- N-Acetylornithine <=> N-Acetyl-L-glutamate 5-semialdehyde. N-Acetylornithine + 2-Oxoglutarate <=> N-Acetyl-L-glutamate 5-semialdehyde + L-Glutamate (R02283, EC 2.6.1.11). Catalysed by acetylornithine/N-succinyldiaminopimelate aminotransferase: YSQ_08800.
- 5-Phosphoribosylamine <=> 5'-Phosphoribosylglycinamide. ATP + 5-Phosphoribosylamine + Glycine <=> ADP + Orthophosphate + 5'-Phosphoribosylglycinamide (R04144, EC 6.3.4.13). Catalysed by phosphoribosylamine---glycine ligase: YSQ_02650.
- 5'-Phosphoribosylglycinamide <=> 5'-Phosphoribosyl-N-formylglycinamide. 10-Formyltetrahydrofolate + 5'-Phosphoribosylglycinamide <=> Tetrahydrofolate + 5'-Phosphoribosyl-N-formylglycinamide (R04325, EC 2.1.2.2). Catalysed by phosphoribosylglycinamide formyltransferase 1: YSQ_09130.
- 5'-Phosphoribosyl-N-formylglycinamide <=> 2-(Formamido)-N1-(5'-phosphoribosyl)acetamidine. ATP + 5'-Phosphoribosyl-N-formylglycinamide + L-Glutamine + H2O <=> ADP + Orthophosphate + 2-(Formamido)-N1-(5'-phosphoribosyl)acetamidine + L-Glutamate (R04463, EC 6.3.5.3). Catalysed by phosphoribosylformylglycinamidine synthase subunit PurS: YSQ_07275; phosphoribosylformylglycinamidine synthase subunit PurQ / glutaminase: YSQ_07270; phosphoribosylformylglycinamidine synthase subunit PurL: YSQ_05015.
- 2-(Formamido)-N1-(5'-phosphoribosyl)acetamidine <=> Aminoimidazole ribotide. ATP + 2-(Formamido)-N1-(5'-phosphoribosyl)acetamidine <=> ADP + Orthophosphate + Aminoimidazole ribotide (R04208, EC 6.3.3.1). Catalysed by phosphoribosylformylglycinamidine cyclo-ligase: YSQ_01260.
- 5-Carboxyamino-1-(5-phospho-D-ribosyl)imidazole <=> 1-(5-Phospho-D-ribosyl)-5-amino-4-imidazolecarboxylate (R07405, EC 5.4.99.18). Catalysed by 5-(carboxyamino)imidazole ribonucleotide mutase: YSQ_05840.
- 1-(5-Phospho-D-ribosyl)-5-amino-4-imidazolecarboxylate <=> 1-(5'-Phosphoribosyl)-5-amino-4-(N-succinocarboxamide)-imidazole. ATP + 1-(5-Phospho-D-ribosyl)-5-amino-4-imidazolecarboxylate + L-Aspartate <=> ADP + Orthophosphate + 1-(5'-Phosphoribosyl)-5-amino-4-(N-succinocarboxamide)-imidazole (R04591, EC 6.3.2.6). Catalysed by phosphoribosylaminoimidazole-succinocarboxamide synthase: YSQ_07280.
- 1-(5'-Phosphoribosyl)-5-amino-4-(N-succinocarboxamide)-imidazole <=> 1-(5'-Phosphoribosyl)-5-amino-4-imidazolecarboxamide. 1-(5'-Phosphoribosyl)-5-amino-4-(N-succinocarboxamide)-imidazole <=> Fumarate + 1-(5'-Phosphoribosyl)-5-amino-4-imidazolecarboxamide (R04559, EC 4.3.2.2). Catalysed by adenylosuccinate lyase: YSQ_00120.
- 1-(5'-Phosphoribosyl)-5-amino-4-imidazolecarboxamide <=> 1-(5'-Phosphoribosyl)-5-formamido-4-imidazolecarboxamide. 10-Formyltetrahydrofolate + 1-(5'-Phosphoribosyl)-5-amino-4-imidazolecarboxamide <=> Tetrahydrofolate + 1-(5'-Phosphoribosyl)-5-formamido-4-imidazolecarboxamide (R04560, EC 2.1.2.3). Catalysed by phosphoribosylaminoimidazolecarboxamide formyltransferase / IMP cyclohydrolase: YSQ_05005.
- 2-Octaprenyl-6-methoxy-1,4-benzoquinone <=> 2-Octaprenyl-3-methyl-6-methoxy-1,4-benzoquinone. 2-Octaprenyl-6-methoxy-1,4-benzoquinone + S-Adenosyl-L-methionine <=> 2-Octaprenyl-3-methyl-6-methoxy-1,4-benzoquinone + S-Adenosyl-L-homocysteine (R04990). Catalysed by demethylmenaquinone methyltransferase / 2-methoxy-6-polyprenyl-1,4-benzoquinol methylase: YSQ_08270.
- UDP-glucose <=> D-Glucose 1-phosphate. UTP + D-Glucose 1-phosphate <=> Diphosphate + UDP-glucose (R00289, EC 2.7.7.9). Catalysed by UTP--glucose-1-phosphate uridylyltransferase: YSQ_01220.

## Other genes on the map
- YSQ_08235: phosphate acyltransferase [K03621; EC 2.3.1.274]
- YSQ_04980: apolipoprotein acyltransferase [K12251; EC 3.5.1.53]

## Modules complete in this genome
- Valine/isoleucine biosynthesis, pyruvate => valine / 2-oxobutanoate => isoleucine (M00019)
- Cysteine biosynthesis, serine => cysteine (M00021)
- Shikimate pathway, phosphoenolpyruvate + erythrose-4P => chorismate (M00022)
- Tryptophan biosynthesis, chorismate => tryptophan (M00023)
- Histidine biosynthesis, PRPP => histidine (M00026)
- Threonine biosynthesis, aspartate => homoserine => threonine (M00018)
- Heme biosynthesis, plants and bacteria, glutamate => heme (M00121)
- Leucine biosynthesis, 2-oxoisovalerate => 2-oxoisocaproate (M00432)
